Organism: Homo sapiens
Category: Metabolic

## Summary
A triglyceride (TG, triacylglycerol, TAG, or triacylglyceride) is an ester derived from glycerol and three fatty acids. Triglycerides are the main constituents of body fat in humans and other animals, as well as vegetable fat. They are also present in the blood to enable the bidirectional transference of adipose fat and blood glucose from the liver, and are a major component of human skin oils. (Wikipedia) De novo biosynthesis of triglycerides is also known as the phosphatidic acid pathway, and it is mainly associated with the liver and adipose tissue. All membrane-localized enzymes are coloured dark green in the image. First, dihydroxyacetone phosphate (or glycerone phosphate) from glycolysis is used by the cytosolic enzyme glycerol-3-phosphate dehydrogenase [NAD(+)] to synthesize sn-glycerol 3-phosphate. Second, the mitochondrial outer membrane enzyme glycerol-3-phosphate acyltransferase esterifies an acyl-group to the sn-1 position of sn-glycerol 3-phosphate to form 1-acyl-sn-glycerol 3-phosphate (lysophosphatidic acid or LPA). The next three steps are localized to the endoplasmic reticulum membrane. The enzyme 1-acyl-sn-glycerol-3-phosphate acyltransferase converts LPA into phosphatidic acid (1,2-diacyl-sn-glycerol 3-phosphate) by esterifying an acyl-group to the sn-2 position of the glycerol backbone. Next, magnesium-dependent phosphatidate phosphatase catalyzes the conversion of phosphatidic acid into diacylglycerol. Last, the enzyme diacylglycerol O-acyltransferase synthesizes triacylglycerol from diacylglycerol and a fatty acyl-CoA.

## Reactions and transport
1. NADH + Dihydroxyacetone phosphate + Hydrogen Ion => NAD + Glycerol 3-phosphate; catalyst: Glycerol-3-phosphate dehydrogenase [NAD(+)], cytoplasmic (GPD1)
2. Palmityl-CoA + Glycerol 3-phosphate => Coenzyme A + LPA(16:0/0:0); catalyst: Glycerol-3-phosphate acyltransferase 1, mitochondrial (GPAM)
3. Pentadecanoyl-CoA + LPA(16:0/0:0) => Coenzyme A + PA(16:0/15:0); catalyst: 1-acyl-sn-glycerol-3-phosphate acyltransferase alpha (AGPAT1)
4. PA(16:0/15:0) + Water => DG(16:0/15:0/0:0) + Phosphate; catalyst: Phosphatidate phosphatase LPIN1 (LPIN1)
5. DG(16:0/15:0/0:0) + Eicosadienoyl-CoA => Coenzyme A + TG(16:0/15:0/20:2(11Z,14Z)); catalyst: Diacylglycerol O-acyltransferase 1 (DGAT1)

## Linked pathways
Glycolysis via Dihydroxyacetone phosphate

## Proteins
Glycerol-3-phosphate acyltransferase 1, mitochondrial (GPAM, Q9HCL2); Glycerol-3-phosphate dehydrogenase [NAD(+)], cytoplasmic (GPD1, P21695); 1-acyl-sn-glycerol-3-phosphate acyltransferase alpha (AGPAT1, Q99943); Diacylglycerol O-acyltransferase 1 (DGAT1, O75907); Phosphatidate phosphatase LPIN1 (LPIN1, Q14693)

## Metabolites
Coenzyme A; DG(16:0/15:0/0:0); Dihydroxyacetone phosphate; Eicosadienoyl-CoA; Glycerol 3-phosphate; Hydrogen Ion; LPA(16:0/0:0); NAD; NADH; PA(16:0/15:0); Palmityl-CoA; Pentadecanoyl-CoA; Phosphate; TG(16:0/15:0/20:2(11Z,14Z)); Water

## References
PMID 18238778, PMID 21873652, PMID 16214399, PMID 8944226, PMID 24549054, PMID 7772607, PMID 14702039, PMID 17974005

Pathway: De Novo Triacylglycerol Biosynthesis TG(16:0/15:0/20:2(11Z,14Z)) (SMP0032733, PW033633)